A KEGG organism pathway
Organism: Rhodococcus sp. PAMC28705 (Prokaryotes > Bacteria > Actinomycetota > Rhodococcus)
Projected from a reference pathway through KEGG orthologs, so not all of it need apply to this organism.
Only part of this genome's gene assignments is listed here.

[Genes]
* dnaK (E5769_06860): molecular chaperone DnaK [K04043]
* groL (E5769_00660): chaperonin GroEL [K04077; EC 5.6.1.7]
* groL (E5769_10190): chaperonin GroEL [K04077; EC 5.6.1.7]

The pathway described above: Integrated stress response (ISR) signaling pathway - Rhodococcus sp. PAMC28705
KEGG pathway rhpm04156
Class: Cellular Processes > Cell growth and death
